Cardiolipin Biosynthesis CL(10:0/a-13:0/15:0/16:0) (SMP0179186, PW180878)

Organism: Homo sapiens
Category: Metabolic

Reactions among these elements:
1. Dihydroxyacetone phosphate + NADH => Glycerol 3-phosphate + NAD; catalysed by Glycerol-3-phosphate dehydrogenase [NAD(+)], cytoplasmic (GPD1)
2. Decanoyl-CoA + Glycerol 3-phosphate => Coenzyme A + LysoPA(10:0/0:0); catalysed by Glycerol-3-phosphate acyltransferase (GPAM), glycerol-3-phosphate acyltransferase
3. LysoPA(10:0/0:0) + Anteisotridecanoyl-CoA => Coenzyme A + PA(10:0/a-13:0); catalysed by 1-Acyl-sn-glycerol-3-phosphate acyltransferase epsilon

Proteins:
Glycerol-3-phosphate dehydrogenase [NAD(+)], cytoplasmic (GPD1, P21695); 1-Acyl-sn-glycerol-3-phosphate acyltransferase epsilon (AGPAT5, Q9NUQ2); Phosphatidate cytidylyltransferase 2 (CDS2, O95674); CDP-diacylglycerol--glycerol-3-phosphate 3-phosphatidyltransferase, mitochondrial (PGS1, Q32NB8); Phosphatidylglycerophosphatase and protein-tyrosine phosphatase 1 (PTPMT1, Q8WUK0); Cardiolipin synthase (CRLS1, Q9UJA2); Glycerol-3-phosphate acyltransferase

Genes in the diagram:
GPAM

Metabolites:
Anteisotridecanoyl-CoA; CDP-DG(15:0/16:0); Coenzyme A; Cytidine monophosphate; Cytidine triphosphate; Decanoyl-CoA; Dihydroxyacetone phosphate; Glycerol 3-phosphate; Hydrogen Ion; LysoPA(10:0/0:0); NAD; NADH; PA(10:0/a-13:0); PG(16:0/16:0); Phosphate; Pyrophosphate; Water

Description:
Cardiolipin (CL) is an important component of the inner mitochondrial membrane where it constitutes about 20% of the total lipid composition. It is essential for the optimal function of numerous enzymes that are involved in mitochondrial energy metabolism (Wikipedia). Cardiolipin biosynthesis occurs mainly in the mitochondria, but there also exists an alternative synthesis route for CDP-diacylglycerol that takes place in the endoplasmic reticulum. This second route may supplement this pathway. All membrane-localized enzymes are coloured dark green in the image. First, dihydroxyacetone phosphate (or glycerone phosphate) from glycolysis is used by the cytosolic enzyme glycerol-3-phosphate dehydrogenase [NAD(+)] to synthesize sn-glycerol 3-phosphate. Second, the mitochondrial outer membrane enzyme glycerol-3-phosphate acyltransferase esterifies an acyl-group to the sn-1 position of sn-glycerol 3-phosphate to form 1-acyl-sn-glycerol 3-phosphate (lysophosphatidic acid or LPA). Third, the enzyme 1-acyl-sn-glycerol-3-phosphate acyltransferase converts LPA into phosphatidic acid (PA or 1,2-diacyl-sn-glycerol 3-phosphate) by esterifying an acyl-group to the sn-2 position of the glycerol backbone. PA is then transferred to the inner mitochondrial membrane to continue cardiolipin synthesis. Fourth, magnesium-dependent phosphatidate cytidylyltransferase catalyzes the conversion of PA into CDP-diacylglycerol. Fifth, CDP-diacylglycerol--glycerol-3-phosphate 3-phosphatidyltransferase synthesizes phosphatidylglycerophosphate (PGP). Sixth, phosphatidylglycerophosphatase and protein-tyrosine phosphatase dephosphorylates PGP to form phosphatidylglycerol (PG). Last, cardiolipin synthase catalyzes the synthesis of cardiolipin by transferring a phosphatidyl group from a second CDP-diacylglycerol to PG. It requires a divalent metal cation cofactor.

References:
PMID 16678169, PMID 21173190, PMID 22409430, PMID 16460752, PMID 24549054, PMID 7772607, PMID 14702039, PMID 17974005